Fatty acid activation in an organism or community that the file does not name
Subsystem of model (BioSystemsUM/merlinv4_paper), a genome-scale metabolic model of an organism or community that the file does not name. It holds 5 reactions and 1 gene.
The model file names no subsystems; reactions are grouped by the subsystem or pathway that their identifiers have in BiGG, VMH, KEGG or MetaCyc, so a group may be only a fragment of its pathway.

reaction | equation | compartment | EC | gene rule | PMID
CoenzymeA+ATPC10H12N5O13P3+Gamma-linolenicacid=>AMPC10H12N5O7P+Diphosphate+Gamma-linolenoyl-CoA | Coenzyme A_C21H32N7O16P3S + ATP C10H12N5O13P3_C10H12N5O13P3 + Gamma-linolenic acid_C18H29O2 => AMP C10H12N5O7P_C10H12N5O7P + Diphosphate_P2HO7 + Gamma-linolenoyl-CoA_C39H60N7O17P3S | 3 | - | CRv4_Au5_s12_g3222_t1 | -
CoenzymeA+ATPC10H12N5O13P3+Alpha-Linolenicacid,C18:3,n-3=>AMPC10H12N5O7P+Alpha-Linolenoyl-CoA+Diphosphate | Coenzyme A_C21H32N7O16P3S + ATP C10H12N5O13P3_C10H12N5O13P3 + Alpha-Linolenic acid, C18:3, n-3_C18H29O2 => AMP C10H12N5O7P_C10H12N5O7P + Alpha-Linolenoyl-CoA_C39H60N7O17P3S + Diphosphate_P2HO7 | 3 | 6.2.1.3 | CRv4_Au5_s12_g3222_t1 | -
CoenzymeA+ATPC10H12N5O13P3+Linoleicacid(allcisC18:2)n-6=>AMPC10H12N5O7P+Diphosphate+LinoleiccoenzymeA | Coenzyme A_C21H32N7O16P3S + ATP C10H12N5O13P3_C10H12N5O13P3 + Linoleic acid (all cis C18:2) n-6_C18H31O2 => AMP C10H12N5O7P_C10H12N5O7P + Diphosphate_P2HO7 + Linoleic coenzyme A_C39H62N7O17P3S | 3 | 6.2.1.3 | CRv4_Au5_s12_g3222_t1 | -
Hexadecanoate(n-C16:0)+CoenzymeA+ATPC10H12N5O13P3=>AMPC10H12N5O7P+Diphosphate+Palmitoyl-CoA(n-C16:0CoA) | Hexadecanoate (n-C16:0)_C16H31O2 + Coenzyme A_C21H32N7O16P3S + ATP C10H12N5O13P3_C10H12N5O13P3 => AMP C10H12N5O7P_C10H12N5O7P + Diphosphate_P2HO7 + Palmitoyl-CoA (n-C16:0CoA)_C37H62N7O17P3S | 3 | 6.2.1.3 | CRv4_Au5_s12_g3222_t1 | -
CoenzymeA+ATPC10H12N5O13P3+Octadecanoate(n-C18:0)=>AMPC10H12N5O7P+Diphosphate+Octadecanoyl-coa | Coenzyme A_C21H32N7O16P3S + ATP C10H12N5O13P3_C10H12N5O13P3 + Octadecanoate (n-C18:0)_C18H35O2 => AMP C10H12N5O7P_C10H12N5O7P + Diphosphate_P2HO7 + Octadecanoyl-coa_C39H66N7O17P3S | 3 | 6.2.1.3 | CRv4_Au5_s12_g3222_t1 | -